FastCoreTest (opencobra/cobratoolbox): CoA catabolism
Organism: Homo sapiens
6 reactions and 11 genes.

1. lysosomal acid phosphorylase (CoA), EC 3.1.3.2
   H2O + CoA -> phosphate + Dephospho-CoA  (lysosome)
   Genes: (ACP2) or (ACP3) or (ACP6) or (ACP5)
   Evidence: PMID 11923312, 11994049
   Note: IT. human enzymes overexpressed on E.coli, Pig Liver

2. phosphatase (pan4p), EC 3.1.3.-
   H2O + Pantetheine 4'-phosphate -> phosphate + pantetheine  (cytosol)
   Evidence: PMID 11923312
   Note: IT. human enzymes overexpressed on E.coli

3. Hydrolase Class ( RXN R02973), EC 3.5.1.92
   H2O + pantetheine -> cysteaminium + (R)-Pantothenate  (cytosol)
   Genes: (VNN1) and (VNN2) and (VNN3P) or (VNN1) and (VNN2) and (VNN3P) or (VNN1) and (VNN2) and (VNN3P) or (VNN1) and (VNN3P) and (VNN2) or (VNN2) and (VNN1) and (VNN3P) or (VNN1) and (VNN3P) and (VNN2)
   Evidence: PMID 10567687, 11491533
   Note: EC 3.5.1- KEGG RXN R02973 RM

4. ATP:pantothenate 4-phosphotransferase Pantothenate and CoA biosynthesis EC:2.7.1.33
   ATP + N-[(R)-pantothenoyl]-L-cysteinate <-> ADP + H+ + N-((R)-4-Phosphopantothenoyl)-L-cysteine  (cytosol)
   Genes: PANK3 or PANK2 or PANK1 or PANK4
   Evidence: PMID 10625688, 13630913, 15105273, 15659606, 16040613

5. ATP:pantothenate 4-phosphotransferase Pantothenate and CoA biosynthesis EC:2.7.1.33
   ATP + N-[(R)-pantothenoyl]-L-cysteinate <-> H+ + ADP + N-((R)-4-Phosphopantothenoyl)-L-cysteine  (mitochondrion)
   Genes: PANK3 or PANK2 or PANK1 or PANK4
   Evidence: PMID 10625688, 13630913, 15105273, 15659606, 16040613

6. Lysosomal Acid Phosphorylase (CoA)
   H2O + CoA -> phosphate + Dephospho-CoA  (extracellular space)

Genes: ACP2, ACP3, ACP6, ACP5, VNN1, VNN2, VNN3P, PANK3, PANK2, PANK1, PANK4